One subsystem of Lactobacillus plantarum strain Nizo2855 (Tjmoutinho/Lactobacillus), a genome-scale metabolic model of Lactiplantibacillus plantarum: 11 reactions and 8 genes.
The model file names no subsystems; reactions are grouped by the subsystem or pathway that their identifiers have in BiGG, VMH, KEGG or MetaCyc, so a group may be only a fragment of its pathway.

1. ATP:pantothenate 4'-phosphotransferase, EC 2.7.1.33
   ATP + PAN <=> ADP + H+ + 4-phosphopantothenate  (cytosol)
   Genes: 1590_._219_._peg_._1141 or 1590_._219_._peg_._1141

2. (R)-4'-Phosphopantothenate:L-cysteine ligase, EC 6.3.2.5
   CTP + L-Cysteine + 4-phosphopantothenate => PPi + CMP + 2 H+ + (R)-4'-Phosphopantothenoyl-L-cysteine  (cytosol)
   Genes: 1590_._219_._peg_._144

3. ATP:pantothenate 4'-phosphotransferase, EC 2.7.1.33
   ATP + N-Pantothenoylcysteine <=> ADP + H+ + (R)-4'-Phosphopantothenoyl-L-cysteine  (cytosol)
   Genes: 1590_._219_._peg_._1141

4. N-[(R)-4'-Phosphopantothenoyl]-L-cysteine carboxy-lyase, EC 4.1.1.36
   H+ + (R)-4'-Phosphopantothenoyl-L-cysteine => CO2 + Phosphopantetheine  (cytosol)
   Genes: 1590_._219_._peg_._144 and 1590_._219_._peg_._144

5. ATP:pantetheine-4'-phosphate adenylyltransferase, EC 2.7.7.3
   ATP + Phosphopantetheine <=> PPi + Dephospho-CoA  (cytosol)
   Genes: 1590_._219_._peg_._3128

6. ATP:dephospho-CoA 3'-phosphotransferase, EC 2.7.1.24
   ATP + Dephospho-CoA => ADP + CoA + H+  (cytosol)
   Genes: 1590_._219_._peg_._49

7. ATP:pantothenate 4'-phosphotransferase, EC 2.7.1.33, 2.7.1.34
   ATP + Pantetheine <=> ADP + H+ + Phosphopantetheine  (cytosol)
   Genes: 1590_._219_._peg_._1141

8. (R)-4'-Phosphopantothenate:L-cysteine ligase, EC 6.3.2.5, 6.3.2.51
   ATP + L-Cysteine + 4-phosphopantothenate => PPi + AMP + 2 H+ + (R)-4'-Phosphopantothenoyl-L-cysteine  (cytosol)
   Genes: 1590_._219_._peg_._144

9. (R)-Pantoate:NADP+ 2-oxidoreductase, EC 1.1.1.169
   NADP + Pantoate <=> NADPH + H+ + 2-Dehydropantoate  (cytosol)
   Genes: (1590_._219_._peg_._1795 or 1590_._219_._peg_._2163 or 1590_._219_._peg_._2365) or (1590_._219_._peg_._1795 or 1590_._219_._peg_._2163 or 1590_._219_._peg_._2365)

10. 5,10-Methylenetetrahydrofolate:3-methyl-2-oxobutanoate hydroxymethyltransferase, EC 2.1.2.11
   H2O + 3-Methyl-2-oxobutanoate + 5-10-Methylenetetrahydrofolate <=> Tetrahydrofolate + 2-Dehydropantoate  (cytosol)
   Genes: 1590_._219_._peg_._2224

11. CoA:apo-[acyl-carrier-protein] pantetheinephosphotransferase, EC 2.7.8.-, 2.7.8.7
   CoA + apo-ACP => Adenosine 3-5-bisphosphate + ACP  (cytosol)

Subsystem: Pantothenate and CoA biosynthesis